Glutathione metabolism in Trabulsiella guamensis ATCC 49490
Subsystem of AGORA 1.03 Trabulsiella guamensis ATCC 49490, a genome-scale metabolic model of Trabulsiella guamensis ATCC 49490. It holds 8 reactions and 12 genes.

1. Alanyl Aminopeptidase (Cys-Gly), EC 3.4.11.1, 3.4.11.2, 3.4.11.23
   L-cysteinylglycine + H2O => L-cysteine + Glycine  (cytosol)
   Genes: g.244739.CDS.1876 or (g.244739.CDS.1447 or g.244739.CDS.2458) or g.244739.CDS.1415 or g.244739.CDS.1116 or g.244739.CDS.2969 or g.244739.CDS.2083 or g.244739.CDS.2969

2. Gamma-Glutamylcysteine Synthetase, EC 6.3.2.2
   ATP + L-cysteine + L-glutamate(1-) => ADP + gamma-L-Glutamyl-L-cysteine + H+ + phosphate  (cytosol)
   Genes: g.244739.CDS.2183

3. Glutathione Synthetase, EC 6.3.2.3
   ATP + gamma-L-Glutamyl-L-cysteine + Glycine => ADP + Reduced glutathione + H+ + phosphate  (cytosol)
   Genes: g.244739.CDS.2335

4. glutathione disulfide reductase
   2 Reduced glutathione + NADP+ <=> Oxidized glutathione + H+ + NADPH  (cytosol)
   Genes: g.244739.CDS.3040

5. 5-Oxoproline Amidohydrolase (ATP-Hydrolysing) (Ir)
   5-oxoprolinate + ATP + 2 H2O => ADP + L-glutamate(1-) + H+ + phosphate  (cytosol)
   Genes: g.244739.CDS.2195

6. (5-Glutamyl)-peptide:amino-acid 5-glutamyltransferase
   L-3-Cyanoalanine + L-glutamate(1-) + H+ <=> gamma-Glutamyl-beta-cyanoalanine + H2O  (cytosol)
   Genes: g.244739.CDS.3415

7. (5-Glutamyl)-peptide:amino-acid 5-glutamyltransferase
   L-3-Cyanoalanine + L-glutamate(1-) + 2 H+ => gamma-Glutamyl-3-aminopropiononitrile + CO2 + H2O  (cytosol)
   Genes: g.244739.CDS.3415

8. Gamma-glutamyltransferase
   L-cysteinylglycine + L-glutamate(1-) => Reduced glutathione + H2O  (cytosol)
   Genes: g.244739.CDS.3415

Genes: g.244739.CDS.3415, g.244739.CDS.1876, g.244739.CDS.1447, g.244739.CDS.2458, g.244739.CDS.1415, g.244739.CDS.1116, g.244739.CDS.2969, g.244739.CDS.2083, g.244739.CDS.2183, g.244739.CDS.3040, g.244739.CDS.2335, g.244739.CDS.2195